A KEGG organism pathway
Organism: Coxiella burnetii CbuK_Q154 (Prokaryotes > Bacteria > other Gammaproteobacteria > Coxiella)
Genes are placed on KEGG's reference pathway by orthology. The organism may not use every step.

Reactions:
  3-Hydroxypimeloyl-CoA => 3-Oxopimeloyl-CoA. 3-Hydroxypimeloyl-CoA + NAD+ <=> 3-Oxopimeloyl-CoA + NADH + H+ (R05305, EC 1.1.1.35). Catalysed by 3-hydroxyacyl-CoA dehydrogenase / enoyl-CoA hydratase / 3-hydroxybutyryl-CoA epimerase: yfcX (CbuK_1262).
  Crotonoyl-CoA => (S)-3-Hydroxybutanoyl-CoA. (S)-3-Hydroxybutanoyl-CoA <=> Crotonoyl-CoA + H2O (R03026, EC 4.2.1.17). Catalysed by 3-hydroxyacyl-CoA dehydrogenase / enoyl-CoA hydratase / 3-hydroxybutyryl-CoA epimerase: yfcX.
  Acetoacetyl-CoA => Acetyl-CoA. 2 Acetyl-CoA <=> CoA + Acetoacetyl-CoA (R00238, EC 2.3.1.9). Catalysed by acetyl-CoA C-acetyltransferase: CbuK_0865, CbuK_1263.

Name of this pathway: Benzoate degradation - Coxiella burnetii CbuK_Q154
KEGG pathway cbc00362
Class: Metabolism > Xenobiotics biodegradation and metabolism
